ascorbate recycling (cytosolic) in Ectocarpus
Subsystem of 16bestgem Ectocarpus sp6 SP, a genome-scale metabolic model of Ectocarpus. It holds 4 reactions and 8 genes.

1. NADH:monodehydroascorbate oxidoreductase
   2 monodehydroascorbate radical + NADH => H+ + 2 L-ascorbate + NAD+  (cytosol)
   Genes: (Ecto_sp6_S_contig28_8490_1) or (Ecto_sp6_S_contig120_2239_1) or (Ecto_sp6_S_contig28_8490_1 and Ecto_sp6_S_contig28_8489_1 and Ecto_sp6_S_contig120_2239_1)

2. ascorbate oxidase
   an oxidized electron carrier + 2 L-ascorbate + 2 H+ => a reduced two electron carrier + 2 monodehydroascorbate radical  (cytosol)

3. rxn02280
   2 monodehydroascorbate radical => L-ascorbate + dehydroascorbate + 2 H+  (cytosol)

4. Glutathione:dehydroascorbate oxidoreductase
   dehydroascorbate + 2 glutathione => L-ascorbate + glutathione disulfide  (cytosol)
   Genes: (Ecto_sp6_S_contig136_3257_1) or (Ecto_sp6_S_contig26_7913_1) or (Ecto_sp6_S_contig138_3339_1) or (Ecto_sp6_S_contig56_14169_1) or (Ecto_sp6_S_contig2_6079_1)

Genes: Ecto_sp6_S_contig28_8490_1, Ecto_sp6_S_contig120_2239_1, Ecto_sp6_S_contig28_8489_1, Ecto_sp6_S_contig136_3257_1, Ecto_sp6_S_contig26_7913_1, Ecto_sp6_S_contig138_3339_1, Ecto_sp6_S_contig56_14169_1, Ecto_sp6_S_contig2_6079_1